One subsystem of Lactobacillus coryniformis subsp coryniformis KCTC 3167 (ModelSEED/AGORA2_models), a genome-scale metabolic model of Loigolactobacillus coryniformis: 3 reactions and 4 genes.
The model file names no subsystems; reactions are grouped by the subsystem or pathway that their identifiers have in BiGG, VMH, KEGG or MetaCyc, so a group may be only a fragment of its pathway.

1. 2 dehydropantoate 2 reductase, EC 1.1.1.169
   2-Dehydropantoate + H+ + NADPH ⇌ NADP+ + (R)-Pantoate  (cytoplasm)
   Genes: LACCS_RS0105570 or LACCS_RS0110500

2. Phosphopantetheine Adenylyltransferase (Ec 2.7.7.3)
   ATP + H+ + Pantetheine 4-phosphate → Dephospho-CoA + Diphosphate  (cytoplasm)
   Genes: LACCS_RS0102685

3. (R)-4-Phosphopantothenate:L-Cysteine Ligase Ec:6.3.2.5
   D-4-Phosphopantothenate + CTP + L-cysteine → N-((R)-4-Phosphopantothenoyl)-L-cysteine + CMP + H+ + Diphosphate  (cytoplasm)
   Genes: LACCS_RS0109090

Genes: LACCS_RS0105570, LACCS_RS0110500, LACCS_RS0102685, LACCS_RS0109090

Subsystem: COA SYNTHESIS